Sulfur metabolism in Eggerthella sp. YY7918
Subsystem of AGORA 1.03 Eggerthella sp. YY7918, a genome-scale metabolic model of Eggerthella sp. YY7918. It holds 7 reactions and 1 gene.

reaction | equation | compartment | EC | gene rule | PMID
DMSORdmq: Dimethyl sulfoxide reductase (2-demethylmenaquinone) | 2-Demethylmenaquinol 8 [cytosol] + Dimethyl sulfoxide [extracellular space] → 2-Demethylmenaquinone 8 [cytosol] + Dimethyl sulfide [extracellular space] + Water [extracellular space] | several | - | - | -
DMSORmq: Dimethyl sulfoxide reductase (Menaquinol) | Dimethyl sulfoxide [extracellular space] + Menaquinol 8 [cytosol] → Dimethyl sulfide [extracellular space] + Water [extracellular space] + Menaquinone 8 [cytosol] | several | - | - | -
TRDRr: Thioredoxin reductase (EC 1.8.1.9) | proton + Nicotinamide adenine dinucleotide phosphate - reduced + Oxidized thioredoxin ⇌ Nicotinamide adenine dinucleotide phosphate + Reduced thioredoxin | cytosol | - | 502558.6.peg.1765 | -
TTHrdmq: Tetrathionate reductase (2-demethylmenaquinone) | 2-Demethylmenaquinol 8 [cytosol] + Tetrathionate [extracellular space] → 2-Demethylmenaquinone 8 [cytosol] + 2 proton [cytosol] + 2 thiosulfate(2-) [extracellular space] | several | - | - | -
THSr1dmq: Thiosulfate reductase (2-demethylmenaquinone) | 2-Demethylmenaquinol 8 [cytosol] + thiosulfate(2-) [extracellular space] → 2-Demethylmenaquinone 8 [cytosol] + Hydrogen sulfide [extracellular space] + Sulfite [extracellular space] | several | - | - | -
THSr1mq: Thiosulfate reductase (Menaquinol) | Menaquinol 8 [cytosol] + thiosulfate(2-) [extracellular space] → Hydrogen sulfide [extracellular space] + Menaquinone 8 [cytosol] + Sulfite [extracellular space] | several | - | - | -
TTHrmq: Tetrathionate reductase (Menaquinol) | Menaquinol 8 [cytosol] + Tetrathionate [extracellular space] → 2 proton [cytosol] + Menaquinone 8 [cytosol] + 2 thiosulfate(2-) [extracellular space] | several | - | - | -